One subsystem of Gut microbiome atlas model msp_1234, a genome-scale metabolic model of Parvimonas micra (metagenomic species pangenome msp_1234): 8 reactions.
The model file names no subsystems; reactions are grouped by the subsystem or pathway that their identifiers have in BiGG, VMH, KEGG or MetaCyc, so a group may be only a fragment of its pathway.

1. L-Arginine iminohydrolase, EC 3.5.3.6
   H2O + L-Arginine → NH3 + Citrulline  (cytosol)

2. L-Ornithine carboxy-lyase, EC 4.1.1.17
   Ornithine + H+ → CO2 + Putrescine  (cytosol)

3. Acetyl-CoA:alkane-alpha,omega-diamine N-acetyltransferase, EC 2.3.1.57
   Acetyl-CoA + Putrescine → CoA + H+ + N-Acetylputrescine  (cytosol)

4. Carbamoyl-phosphate:L-ornithine carbamoyltransferase, EC 2.1.3.3
   Ornithine + Carbamoylphosphate → Phosphate + 2 H+ + Citrulline  (cytosol)

5. 4-Aminobutyraldehyde:NAD+ oxidoreductase, EC 1.2.1.3
   H2O + NADP + 4-Aminobutanal → NADPH + 2 H+ + GABA  (cytosol)

6. alpha-Aminobutyryl histidine hydrolase, EC 3.4.13.3
   H2O + Homocarnosine ⇌ L-Histidine + GABA  (cytosol)

7. 4-aminobutanal:NAD+ 1-oxidoreductase, EC 1.2.1.19, 1.2.1.3
   H2O + NAD + 4-Aminobutanal → NADH + 2 H+ + GABA  (cytosol)

8. N4-Acetylaminobutanal:NAD+ oxidoreductase, EC 1.2.1.3
   H2O + NAD + N4-Acetylaminobutanal → NADH + 2 H+ + 4-Acetamidobutanoate  (cytosol)

Subsystem: Arginine and proline metabolism